# De Novo Triacylglycerol Biosynthesis TG(16:1(9Z)/20:0/22:2(13Z,16Z)) (SMP0089667, PW090687)

Organism: Rattus norvegicus
Category: Metabolic

## Reactions
1. NADH + Dihydroxyacetone phosphate + Hydrogen Ion => NAD + Glycerol 3-phosphate; catalysed by Glycerol-3-phosphate dehydrogenase [NAD(+)], cytoplasmic (Gpd1l)
2. Palmitoleyl-CoA + Glycerol 3-phosphate => Coenzyme A + LPA(16:1(9Z)/0:0); catalysed by Glycerol-3-phosphate acyltransferase 2, mitochondrial (Gpat2)
3. Transport: LPA(16:1(9Z)/0:0) [Mitochondrial Outer Membrane] => LPA(16:1(9Z)/0:0) [Endoplasmic Reticulum Membrane]
4. Eicosanoyl-CoA + LPA(16:1(9Z)/0:0) => Coenzyme A + PA(16:1(9Z)/20:0); catalysed by 1-acylglycerol-3-phosphate O-acyltransferase 1
5. Water + PA(16:1(9Z)/20:0) => DG(16:1(9Z)/20:0/0:0) + Phosphate; catalysed by Lipin 2
6. DG(16:1(9Z)/20:0/0:0) + Docosadienoyl-CoA => Coenzyme A + TG(16:1(9Z)/20:0/22:2(13Z,16Z)); catalysed by Diacylglycerol O-acyltransferase (Dgat1)

## Linked pathways
Glycolysis via Dihydroxyacetone phosphate

## Proteins
Glycerol-3-phosphate dehydrogenase [NAD(+)] (Gpd1l, D3ZAP9); Glycerol-3-phosphate acyltransferase 2, mitochondrial (Gpat2, D3ZI76); 1-acylglycerol-3-phosphate O-acyltransferase 1; Lipin 2; Diacylglycerol O-acyltransferase 1 (Dgat1, Q9ERM3)

## Metabolites
Coenzyme A; DG(16:1(9Z)/20:0/0:0); Dihydroxyacetone phosphate; Docosadienoyl-CoA; Eicosanoyl-CoA; Glycerol 3-phosphate; Hydrogen Ion; LPA(16:1(9Z)/0:0); NAD; NADH; PA(16:1(9Z)/20:0); Palmitoleyl-CoA; Phosphate; TG(16:1(9Z)/20:0/22:2(13Z,16Z)); Water

## Description
A triglyceride (TG, triacylglycerol, TAG, or triacylglyceride) is an ester derived from glycerol and three fatty acids. Triglycerides are the main constituents of body fat in humans and other animals, as well as vegetable fat. They are also present in the blood to enable the bidirectional transference of adipose fat and blood glucose from the liver, and are a major component of human skin oils (Wikipedia). De novo biosynthesis of triglycerides is also known as the phosphatidic acid pathway, and it is mainly associated with the liver and adipose tissue. All membrane-localized enzymes are coloured dark green in the image. First, dihydroxyacetone phosphate (or glycerone phosphate) from glycolysis is used by the cytosolic enzyme glycerol-3-phosphate dehydrogenase [NAD(+)] to synthesize sn-glycerol 3-phosphate. Second, the mitochondrial outer membrane enzyme glycerol-3-phosphate acyltransferase esterifies an acyl-group to the sn-1 position of sn-glycerol 3-phosphate to form 1-acyl-sn-glycerol 3-phosphate (lysophosphatidic acid or LPA). The next three steps are localized to the endoplasmic reticulum membrane. The enzyme 1-acyl-sn-glycerol-3-phosphate acyltransferase converts LPA into phosphatidic acid (1,2-diacyl-sn-glycerol 3-phosphate) by esterifying an acyl-group to the sn-2 position of the glycerol backbone. Next, magnesium-dependent phosphatidate phosphatase catalyzes the conversion of phosphatidic acid into diacylglycerol. Last, the enzyme diacylglycerol O-acyltransferase synthesizes triacylglycerol from diacylglycerol and a fatty acyl-CoA.